A KEGG organism pathway
Organism: Acidovorax carolinensis NA3 (Prokaryotes > Bacteria > Betaproteobacteria > Acidovorax)
Projected from a reference pathway through KEGG orthologs, so not all of it need apply to this organism.

Reaction sequence 1:
1) D-Fructose 6-phosphate => D-Glucosamine 6-phosphate. L-Glutamine + D-Fructose 6-phosphate <=> L-Glutamate + D-Glucosamine 6-phosphate (R00768, EC 2.6.1.16). Catalysed by glutamine---fructose-6-phosphate transaminase (isomerizing): CBP34_16300.
2) D-Glucosamine 6-phosphate <=> alpha-D-Glucosamine 1-phosphate. alpha-D-Glucosamine 1-phosphate <=> D-Glucosamine 6-phosphate (R02060, EC 5.4.2.10). Catalysed by phosphoglucosamine mutase: CBP34_12780.
3) alpha-D-Glucosamine 1-phosphate => N-Acetyl-alpha-D-glucosamine 1-phosphate. Acetyl-CoA + alpha-D-Glucosamine 1-phosphate <=> CoA + N-Acetyl-alpha-D-glucosamine 1-phosphate (R05332, EC 2.3.1.157). Catalysed by bifunctional UDP-N-acetylglucosamine pyrophosphorylase / glucosamine-1-phosphate N-acetyltransferase: CBP34_16330.
4) N-Acetyl-alpha-D-glucosamine 1-phosphate => UDP-N-acetyl-alpha-D-glucosamine. UTP + N-Acetyl-alpha-D-glucosamine 1-phosphate <=> Diphosphate + UDP-N-acetyl-alpha-D-glucosamine (R00416, EC 2.7.7.23). Catalysed by bifunctional UDP-N-acetylglucosamine pyrophosphorylase / glucosamine-1-phosphate N-acetyltransferase: CBP34_16330.
5) UDP-N-acetyl-alpha-D-glucosamine => UDP-N-acetyl-3-(1-carboxyvinyl)-D-glucosamine. Phosphoenolpyruvate + UDP-N-acetyl-alpha-D-glucosamine <=> UDP-N-acetyl-3-(1-carboxyvinyl)-D-glucosamine + Orthophosphate (R00660, EC 2.5.1.7). Catalysed by UDP-N-acetylglucosamine 1-carboxyvinyltransferase: CBP34_16065.
6) UDP-N-acetyl-3-(1-carboxyvinyl)-D-glucosamine => UDP-N-acetylmuramate. UDP-N-acetylmuramate + NAD+ <=> UDP-N-acetyl-3-(1-carboxyvinyl)-D-glucosamine + NADH + H+ (R03191, EC 1.3.1.98). Catalysed by UDP-N-acetylmuramate dehydrogenase: CBP34_11935. Alternatively: UDP-N-acetylmuramate + NADP+ <=> UDP-N-acetyl-3-(1-carboxyvinyl)-D-glucosamine + NADPH + H+ (R03192, EC 1.3.1.98). Catalysed by UDP-N-acetylmuramate dehydrogenase: CBP34_11935.

Reaction sequence 2:
1) 1,6-Anhydro-N-acetyl-beta-muramate => N-Acetylmuramic acid 6-phosphate. ATP + 1,6-Anhydro-N-acetyl-beta-muramate + H2O <=> ADP + N-Acetylmuramic acid 6-phosphate (R12755, EC 2.7.1.170). Catalysed by anhydro-N-acetylmuramic acid kinase: CBP34_16365.
2) N-Acetylmuramic acid 6-phosphate => N-Acetylmuramate. N-Acetylmuramic acid 6-phosphate + H2O <=> N-Acetylmuramate + Orthophosphate (R11785, EC 3.1.3.105). Catalysed by N-acetyl-D-muramate 6-phosphate phosphatase: CBP34_08215.
3) N-Acetylmuramate => N-Acetylmuramic acid alpha-1-phosphate. N-Acetylmuramate + ATP <=> N-Acetylmuramic acid alpha-1-phosphate + ADP (R11024, EC 2.7.1.221). Catalysed by N-acetylmuramate 1-kinase: CBP34_19050.
4) N-Acetylmuramic acid alpha-1-phosphate => UDP-N-acetylmuramate. N-Acetylmuramic acid alpha-1-phosphate + UTP <=> UDP-N-acetylmuramate + Diphosphate (R11025, EC 2.7.7.99). Catalysed by N-acetyl-alpha-D-muramate 1-phosphate uridylyltransferase: CBP34_18400.

Reaction sequence 3 (genes listed for only part of it):
1) D-Fructose 6-phosphate <=> D-Mannose 6-phosphate. D-Mannose 6-phosphate <=> D-Fructose 6-phosphate (R00772, EC 5.3.1.8). Catalysed by mannose-1-phosphate guanylyltransferase / mannose-6-phosphate isomerase: CBP34_17915.
2) D-Mannose 6-phosphate <=> D-Mannose 1-phosphate. Reaction R01818. No gene is listed for this step.
3) D-Mannose 1-phosphate <=> GDP-mannose. GTP + D-Mannose 1-phosphate <=> Diphosphate + GDP-mannose (R00885, EC 2.7.7.13). Catalysed by mannose-1-phosphate guanylyltransferase / mannose-6-phosphate isomerase: CBP34_17915.

Further reactions:
* D-Glucose 1-phosphate <=> UDP-glucose. UTP + D-Glucose 1-phosphate <=> Diphosphate + UDP-glucose (R00289, EC 2.7.7.9). Catalysed by UTP--glucose-1-phosphate uridylyltransferase: CBP34_05415.
* UDP-glucuronate <=> UDP-D-galacturonate (R01385, EC 5.1.3.6). Catalysed by UDP-glucuronate 4-epimerase: CBP34_17910.
* UDP-glucose <=> UDP-alpha-D-galactose (R00291, EC 5.1.3.2). Catalysed by UDP-glucose 4-epimerase: CBP34_16000.
* N-Acetyl-D-glucosamine => N-Acetyl-alpha-D-glucosamine 1-phosphate. N-Acetyl-D-glucosamine + ATP <=> N-Acetyl-alpha-D-glucosamine 1-phosphate + ADP (R08968, EC 2.7.1.162, 2.7.1.-). Catalysed by N-acetylmuramate 1-kinase: CBP34_19050.
* Chitobiose => N-Acetyl-D-glucosamine. Chitobiose + H2O <=> 2 N-Acetyl-D-glucosamine (R00022, EC 3.2.1.52). Catalysed by beta-N-acetylhexosaminidase: CBP34_14325.
* alpha-D-Glucose 6-phosphate <=> beta-D-Fructose 6-phosphate (R02740, EC 5.3.1.9). Catalysed by glucose-6-phosphate isomerase: CBP34_03225.
* alpha-D-Glucose 6-phosphate <=> D-Fructose 6-phosphate (R13199, EC 5.3.1.9). Catalysed by glucose-6-phosphate isomerase: CBP34_03225.
* D-Mannose => D-Mannose 6-phosphate. Protein N(pi)-phospho-L-histidine + D-Mannose <=> Protein histidine + D-Mannose 6-phosphate (R02630, EC 2.7.1.191). Catalysed by mannose PTS system EIIA component: CBP34_01440.

Other genes on the map:
* CBP34_04890: CDP-6-deoxy-delta-3,4-glucoseen reductase [K00523; EC 1.17.1.1]

The pathway described above: Amino sugar and nucleotide sugar metabolism - Acidovorax carolinensis NA3
KEGG pathway acin00520
Class: Metabolism > Glycan biosynthesis and metabolism

Modules complete in this genome:
* UDP-GlcNAc biosynthesis, prokaryotes, Fru-6P => UDP-GlcNAc (M00909)
* UDP-MurNAc biosynthesis, Fru-6P => UDP-MurNAc (M00995)
* UDP-MurNAc biosynthesis, anhMurNAc => UDP-MurNAc (M00996)
